One subsystem of Lactobacillus parafarraginis DSM 18390 = JCM 14109 (Tjmoutinho/Lactobacillus), a genome-scale metabolic model of Lentilactobacillus parafarraginis DSM 18390 = JCM 14109: 3 reactions and 5 genes.
The model file names no subsystems; reactions are grouped by the subsystem or pathway that their identifiers have in BiGG, VMH, KEGG or MetaCyc, so a group may be only a fragment of its pathway.

1. CTP:ethanolamine-phosphate cytidylyltransferase, EC 2.7.7.14
   CTP + Ciliatine <=> PPi + H+ + CMPciliatine  (cytosol)
   Genes: 1423786_._3_._peg_._1724

2. (2-Aminoethyl)phosphonate:pyruvate aminotransferase, EC 2.6.1.37
   Pyruvate + Ciliatine <=> L-Alanine + Phosphonoacetaldehyde  (cytosol)
   Genes: 1423786_._3_._peg_._3083 or 1423786_._3_._peg_._3084

3. 2-Phosphonoacetaldehyde phosphonohydrolase, EC 3.11.1.1
   H2O + Phosphonoacetaldehyde => Phosphate + H+ + Acetaldehyde  (cytosol)
   Genes: 1423786_._3_._peg_._1852 or 1423786_._3_._peg_._3082

Subsystem: Phosphonate and phosphinate metabolism